One subsystem of Path2Models BMID000000140347, a genome-scale metabolic model of Aggregatibacter actinomycetemcomitans ANH9381: 16 reactions and 17 genes.
The model assigns no subsystems; reactions are grouped by the KEGG pathway of their KEGG reaction, so a group may be only a fragment of its pathway. Arrows are two-way because the pipeline did not curate directions.

reaction | equation | compartment | EC | gene rule | PMID
pyruvate:pyruvate acetaldehydetransferase (decarboxylating) | H(+) + 2 pyruvate ⇌ CO(2) + 2-acetyllactate | intracellular | 2.2.1.6, 4.1.3.18 | ANH9381_0682 or MetaCyc_GHNV_656_MONOMER | -
2,3-Dihydroxy-3-methylbutanoate:NADP+ oxidoreductase (isomerizing) | H(+) + 2-acetyllactate + NADPH ⇌ NADP(+) + 2,3-dihydroxy-3-methylbutanoate | intracellular | 1.1.1.86 | ANH9381_0552 or MetaCyc_GHNV_527_MONOMER | -
2,3-Dihydroxy-3-methylbutanoate hydro-lyase | 2,3-dihydroxy-3-methylbutanoate ⇌ H2O + 3-methyl-2-oxobutanoate | intracellular | 4.2.1.9 | - | -
L-Valine:2-oxoglutarate aminotransferase | 3-methyl-2-oxobutanoate + L-glutamate ⇌ L-valine zwitterion + 2-oxoglutarate | intracellular | 2.6.1.42, 2.6.1.6 | ANH9381_1431 or ANH9381_0202 or MetaCyc_GHNV_1385_MONOMER | -
N-[(R)-4'-Phosphopantothenoyl]-L-cysteine carboxy-lyase | H(+) + N-[(R)-4-phosphonatopantothenoyl]-L-cysteinate ⇌ CO(2) + D-pantetheine 4'-phosphate | intracellular | 4.1.1.36 | ANH9381_0757 or MetaCyc_GHNV_728_MONOMER | -
ATP:pantothenate 4'-phosphotransferase | H(+) + D-pantetheine 4'-phosphate + ADP ⇌ pantetheine + ATP | intracellular | 2.7.1.33, 2.7.1.34 | ANH9381_1049 | -
ATP:pantetheine-4'-phosphate adenylyltransferase | H(+) + ATP + D-pantetheine 4'-phosphate ⇌ diphosphate(3-) + 3'-dephospho-CoA(2-) | intracellular | 2.7.7.3 | ANH9381_0700 or MetaCyc_GHNV_674_MONOMER | -
ATP:dephospho-CoA 3'-phosphotransferase | H(+) + CoA + ADP ⇌ ATP + 3'-dephospho-CoA(2-) | intracellular | 2.7.1.24 | ANH9381_0263 or MetaCyc_GHNV_247_MONOMER | -
Dephospho-CoA nucleotidohydrolase | H2O + 3'-dephospho-CoA(2-) ⇌ 2 H(+) + AMP + D-pantetheine 4'-phosphate | intracellular | 3.6.1.9 | ANH9381_0700 | -
[Acyl-carrier-protein] 4'-pantetheine-phosphohydrolase | H2O + holo-[acyl-carrier protein] ⇌ apo-[acyl-carrier protein] + D-pantetheine 4'-phosphate | intracellular | 3.1.4.14 | - | -
CoA:apo-[acyl-carrier-protein] pantetheinephosphotransferase | CoA + apo-[acyl-carrier protein] ⇌ adenosine 3',5'-bisphosphate + holo-[acyl-carrier protein] | intracellular | 2.7.8.-, 2.7.8.7 | ANH9381_1865 or MetaCyc_GHNV_1787_MONOMER | -
(R)-4'-Phosphopantothenate:L-cysteine ligase | H(+) + diphosphate(3-) + AMP + N-[(R)-4-phosphonatopantothenoyl]-L-cysteinate ⇌ ATP + (R)-4'-phosphopantothenate + L-cysteine zwitterion | intracellular | 6.3.2.5 | ANH9381_0757 | -
(R)-4'-Phosphopantothenate:L-cysteine ligase | (R)-4'-phosphopantothenate + L-cysteine zwitterion + CTP(3-) ⇌ H(+) + diphosphate(3-) + CMP + N-[(R)-4-phosphonatopantothenoyl]-L-cysteinate | intracellular | 6.3.2.5 | ANH9381_0757 or MetaCyc_GHNV_728_MONOMER | -
ATP:pantothenate 4'-phosphotransferase | H(+) + N-[(R)-4-phosphonatopantothenoyl]-L-cysteinate + ADP ⇌ ATP + N-[(R)-pantothenoyl]-L-cysteinate | intracellular | 2.7.1.33 | ANH9381_1049 | -
(R)-4-phosphopantoate:beta-alanine ligase (AMP-forming) | H(+) + diphosphate(3-) + AMP + (R)-4'-phosphopantothenate ⇌ beta-alanine zwitterion + (R)-4-phosphonatopantoate + ATP | intracellular | 6.3.2.36 | MetaCyc_GHNV_728_MONOMER | -
ATP:pantothenate 4'-phosphotransferase | H(+) + (R)-4'-phosphopantothenate + ADP ⇌ ATP + (R)-pantothenate | intracellular | 2.7.1.33 | ANH9381_1049 or MetaCyc_GHNV_1013_MONOMER | -

Genes: ANH9381_1431, ANH9381_0202, MetaCyc_GHNV_1385_MONOMER, ANH9381_0682, MetaCyc_GHNV_656_MONOMER, ANH9381_0263, MetaCyc_GHNV_247_MONOMER, ANH9381_1049, ANH9381_0757, MetaCyc_GHNV_728_MONOMER, MetaCyc_GHNV_1013_MONOMER, ANH9381_0552, MetaCyc_GHNV_527_MONOMER, ANH9381_0700, MetaCyc_GHNV_674_MONOMER, ANH9381_1865, MetaCyc_GHNV_1787_MONOMER

Subsystem: Pantothenate and CoA biosynthesis